One subsystem of Alcanivorax-pacificus (paromita98/RECONSTRUCTION-OF-GENOME-SCALE-METABOLIC-MODEL), a genome-scale metabolic model of Isoalcanivorax pacificus: 37 reactions and 8 genes.

- NAD + (S)-3-Hydroxybutyryl-CoA <=> H+ + NADH + Acetoacetyl-CoA in the cytosol. (S)-3-Hydroxybutanoyl-CoA:NAD+ oxidoreductase (EC 1.1.1.35), encoded by NZ_CP004387_1_2463094_2461097 or NZ_CP004387_1_2848754_2850901.
- 2 Acetyl-CoA <=> CoA + Acetoacetyl-CoA in the cytosol. Acetyl-CoA:acetyl-CoA C-acetyltransferase (EC 2.3.1.16, 2.3.1.9), encoded by NZ_CP004387_1_1227813_1226635 or NZ_CP004387_1_124381_123227 or NZ_CP004387_1_2464386_2463169 or NZ_CP004387_1_2850928_2852100 or NZ_CP004387_1_2972515_2971325.
- (S)-3-Hydroxybutyryl-CoA <=> H2O + Crotonyl-CoA in the cytosol. (S)-3-Hydroxybutanoyl-CoA hydro-lyase (EC 4.2.1.150), no gene assigned.
- (R)-3-Hydroxybutanoyl-CoA <=> H2O + Crotonyl-CoA in the cytosol. (3R)-3-Hydroxybutanoyl-CoA hydro-lyase (EC 4.2.1.150), no gene assigned.
- H2O + H+ + Crotonyl-CoA <=> 3-Hydroxybutanoyl-CoA in the cytosol. rxn03874 (EC 4.2.1.150), no gene assigned.
- (S)-3-Hydroxydodecanoyl-CoA <=> H2O + (2E)-Dodecenoyl-CoA in the cytosol. (S)-3-Hydroxydodecanoyl-CoA hydro-lyase (EC 4.2.1.17), encoded by NZ_CP004387_1_2463094_2461097 or NZ_CP004387_1_2848754_2850901.
- NAD + (S)-3-Hydroxyhexadecanoyl-CoA <=> H+ + NADH + 3-Oxopalmitoyl-CoA in the cytosol. (S)-3-Hydroxyhexadecanoyl-CoA:NAD+ oxidoreductase (EC 1.1.1.35), encoded by NZ_CP004387_1_2463094_2461097 or NZ_CP004387_1_2848754_2850901.
- (S)-3-Hydroxyhexadecanoyl-CoA <=> H2O + (2E)-Hexadecenoyl-CoA in the cytosol. (S)-3-Hydroxyhexadecanoyl-CoA hydro-lyase (EC 4.2.1.17), encoded by NZ_CP004387_1_2463094_2461097 or NZ_CP004387_1_2848754_2850901.
- NAD + (S)-3-Hydroxydodecanoyl-CoA <=> H+ + NADH + 3-Oxododecanoyl-CoA in the cytosol. (S)-3-Hydroxydodecanoyl-CoA:NAD+ oxidoreductase (EC 1.1.1.35), encoded by NZ_CP004387_1_2463094_2461097 or NZ_CP004387_1_2848754_2850901.
- NAD + (S)-Hydroxydecanoyl-CoA <=> H+ + NADH + 3-Oxodecanoyl-CoA in the cytosol. (S)-Hydroxydecanoyl-CoA:NAD+ oxidoreductase (EC 1.1.1.35), encoded by NZ_CP004387_1_2463094_2461097 or NZ_CP004387_1_2848754_2850901.
- (S)-Hydroxydecanoyl-CoA <=> H2O + (2E)-Decenoyl-CoA in the cytosol. (S)-Hydroxydecanoyl-CoA hydro-lyase (EC 4.2.1.17), encoded by NZ_CP004387_1_2463094_2461097 or NZ_CP004387_1_2848754_2850901.
- NAD + (S)-Hydroxyoctanoyl-CoA <=> H+ + NADH + 3-Oxooctanoyl-CoA in the cytosol. (S)-Hydroxyoctanoyl-CoA:NAD+ oxidoreductase (EC 1.1.1.35), encoded by NZ_CP004387_1_2463094_2461097 or NZ_CP004387_1_2848754_2850901.
- (S)-Hydroxyoctanoyl-CoA <=> H2O + (2E)-Octenoyl-CoA in the cytosol. (S)-Hydroxyoctanoyl-CoA hydro-lyase (EC 4.2.1.17), encoded by NZ_CP004387_1_2463094_2461097 or NZ_CP004387_1_2848754_2850901.
- NAD + (S)-Hydroxyhexanoyl-CoA <=> H+ + NADH + 3-Oxohexanoyl-CoA in the cytosol. (S)-Hydroxyhexanoyl-CoA:NAD+ oxidoreductase (EC 1.1.1.35), encoded by NZ_CP004387_1_2463094_2461097 or NZ_CP004387_1_2848754_2850901.
- Acetyl-CoA + Butyryl-CoA <=> CoA + 3-Oxohexanoyl-CoA in the cytosol. butanoyl-CoA:acetyl-CoA C-butanoyltransferase (EC 2.3.1.16), no gene assigned.
- (S)-Hydroxyhexanoyl-CoA <=> H2O + (2E)-Hexenoyl-CoA in the cytosol. (S)-Hydroxyhexanoyl-CoA hydro-lyase (EC 4.2.1.17), encoded by NZ_CP004387_1_2463094_2461097 or NZ_CP004387_1_2848754_2850901.
- NAD + 3alpha,7alpha,24-Trihydroxy-5beta-cholestanoyl-CoA <=> H+ + NADH + 3alpha,7alpha-Dihydroxy-5beta-24-oxocholestanoyl-CoA in the cytosol. 3alpha,7alpha,24-trihydroxy-5beta-cholestanoyl-CoA:NAD+ oxidoreductase (EC 1.1.1.35), encoded by NZ_CP004387_1_2463094_2461097 or NZ_CP004387_1_2848754_2850901.
- NAD + 3alpha,7alpha,12alpha,24-Tetrahydroxy-5beta-cholestanoyl-CoA <=> H+ + NADH + 3alpha,7alpha,12alpha-Trihydroxy-5beta-24-oxocholestanoyl-CoA in the cytosol. 3alpha,7alpha,12alpha,24-tetrahydroxy-5beta-cholestanoyl-CoA:NAD+ oxidoreductase (EC 1.1.1.35), encoded by NZ_CP004387_1_2463094_2461097 or NZ_CP004387_1_2848754_2850901.
- NAD + (24R,25R)-3alpha,7alpha,12alpha,24-Tetrahydroxy-5beta-cholestan-26- oyl-CoA <=> H+ + NADH + 3alpha,7alpha,12alpha-Trihydroxy-5beta-24-oxocholestanoyl-CoA in the cytosol. 3alpha,7alpha,12alpha,24-tetrahydroxy-5beta-cholestanoyl-CoA:NAD+ oxidoreductase (EC 1.1.1.35), encoded by NZ_CP004387_1_2463094_2461097 or NZ_CP004387_1_2848754_2850901.
- NAD + (Hydroxymethylphenyl)succinyl-CoA <=> H+ + NADH + Benzoylsuccinyl-CoA in the cytosol. (3S)-3-Hydroxyacyl-CoA:NAD+ oxidoreductase (EC 1.1.1.35), encoded by NZ_CP004387_1_2463094_2461097 or NZ_CP004387_1_2848754_2850901.
- H+ + NADH + 3-Oxoadipyl-CoA => NAD + (3S)-3-Hydroxyadipyl-CoA in the cytosol. (S)-3-hydroxyacyl-CoA:NAD+ oxidoreductase (EC 1.1.1.35), encoded by NZ_CP004387_1_2463094_2461097 or NZ_CP004387_1_2848754_2850901.
- NAD + (S)-3-Hydroxyacyl-CoA <=> H+ + NADH + 3-Oxoacyl-CoA in the cytosol. (3S)-3-Hydroxyacyl-CoA:NAD+ oxidoreductase (EC 1.1.1.35), encoded by NZ_CP004387_1_2463094_2461097 or NZ_CP004387_1_2848754_2850901.
- (S)-3-Hydroxyacyl-CoA <=> H2O + trans-2-Enoyl-CoA in the cytosol. (3S)-3-Hydroxyacyl-CoA hydro-lyase (EC 4.2.1.17), encoded by NZ_CP004387_1_2463094_2461097 or NZ_CP004387_1_2848754_2850901.
- H+ + NADH + 3-Oxotetradecanoyl-CoA => NAD + (S)-3-Hydroxytetradecanoyl-CoA in the cytosol. (S)-3-Hydroxytetradecanoyl-CoA:NAD+ oxidoreductase (EC 1.1.1.35), encoded by NZ_CP004387_1_2463094_2461097 or NZ_CP004387_1_2848754_2850901.
- (S)-3-Hydroxytetradecanoyl-CoA <=> H2O + (2E)-Tetradecenoyl-CoA in the cytosol. (S)-3-Hydroxytetradecanoyl-CoA hydro-lyase (EC 4.2.1.17), encoded by NZ_CP004387_1_2463094_2461097 or NZ_CP004387_1_2848754_2850901.
- 3-Hydroxy-OPC8-CoA <=> H2O + trans-2-Enoyl-OPC8-CoA in the cytosol. rxn07679 (EC 4.2.1.17), encoded by NZ_CP004387_1_2463094_2461097 or NZ_CP004387_1_2848754_2850901.
- NAD + 3-Hydroxy-OPC8-CoA <=> H+ + NADH + 3-Oxo-OPC8-CoA in the cytosol. rxn07680 (EC 1.1.1.35), encoded by NZ_CP004387_1_2463094_2461097 or NZ_CP004387_1_2848754_2850901.
- 3-Hydroxy-OPC6-CoA <=> H2O + trans-2-Enoyl-OPC6-CoA in the cytosol. rxn07683 (EC 4.2.1.17), encoded by NZ_CP004387_1_2463094_2461097 or NZ_CP004387_1_2848754_2850901.
- NAD + 3-Hydroxy-OPC6-CoA <=> H+ + NADH + 3-Oxo-OPC6-CoA in the cytosol. rxn07684 (EC 1.1.1.35), encoded by NZ_CP004387_1_2463094_2461097 or NZ_CP004387_1_2848754_2850901.
- 3-Hydroxy-OPC4-CoA <=> H2O + trans-2-Enoyl-OPC4-CoA in the cytosol. rxn07687 (EC 4.2.1.17), encoded by NZ_CP004387_1_2463094_2461097 or NZ_CP004387_1_2848754_2850901.
- NAD + 3-Hydroxy-OPC4-CoA <=> H+ + NADH + 3-Oxo-OPC4-CoA in the cytosol. rxn07688 (EC 1.1.1.35), encoded by NZ_CP004387_1_2463094_2461097 or NZ_CP004387_1_2848754_2850901.
- NAD + 3-Hydroxy-5-methylhex-4-enoyl-CoA <=> H+ + NADH + 5-Methyl-3-oxo-4-hexenoyl-CoA in the cytosol. 3-hydroxy-5-methylhex-4-enoyl-CoA:NAD+ oxidoreductase (EC 1.1.1.35), encoded by NZ_CP004387_1_2463094_2461097 or NZ_CP004387_1_2848754_2850901.
- NAD + (S)-3-Hydroxyoctadecanoyl-CoA => H+ + NADH + 3-Oxostearoyl-CoA in the cytosol. 3-hydroxyacyl-CoA dehydrogenase (3-oxooctadecanoyl-CoA) (EC 1.1.1.35), encoded by NZ_CP004387_1_2463094_2461097 or NZ_CP004387_1_2848754_2850901.
- NAD + (2R)-3-hydroxy-2-methylpropanoate <=> H+ + NADH + (2S)-2-methyl-3-oxopropanoate in the cytosol. 3-Hydroxy-2-methylpropanoate:NAD+ oxidoreductase (EC 1.1.1.35), encoded by NZ_CP004387_1_2463094_2461097 or NZ_CP004387_1_2848754_2850901 or NZ_CP004387_1_2837937_2837059.
- H+ + CO2 + Acetyl-CoA + 2 Reducedferredoxin <=> Pyruvate + CoA + 2 Oxidizedferredoxin in the cytosol. pyruvate ferredoxin oxidoreductase (EC 1.2.7.1, 1.2.7.2), no gene assigned.
- 2 H+ + Pyruvate + CoA + FMN => CO2 + Acetyl-CoA + FMNH2 in the cytosol. PDH2 (EC 1.2.7.1, 1.2.7.2), no gene assigned.
- CoA + 2-Oxobutyrate + 2 Oxidizedferredoxin => H+ + CO2 + Propionyl-CoA + 2 Reducedferredoxin in the cytosol. 2-oxobutanoate:ferredoxin 2-oxidoreductase (CoA-propionylating) (EC 1.2.7.1, 1.2.7.2), no gene assigned.

Subsystem: pyruvate fermentation to hexanol (engineered)